blankName (saracardoso/Metabolic_Models): Transport reactions (part 7 of 21)
Organism: Homo sapiens
4034 reactions and 586 genes.

1073. MAR05887
   lysine [cytosol] + Na+ [extracellular] + valine [extracellular] → lysine [extracellular] + Na+ [cytosol] + valine [cytosol]
   Genes: SLC7A6
   Evidence: PMID 14770309, 14770310

1074. MAR05920
   lysine [extracellular] + threonine [cytosol] → lysine [cytosol] + threonine [extracellular]
   Genes: SLC7A9 and SLC7A6 and SLC3A1
   Evidence: PMID 14770309, 14770310 Closed in the default model.

1075. MAR05892
   lysine [cytosol] + Na+ [extracellular] + threonine [extracellular] → lysine [extracellular] + Na+ [cytosol] + threonine [cytosol]
   Genes: SLC7A6
   Evidence: PMID 14770309, 14770310

1076. MAR05921
   homoserine [cytosol] + lysine [extracellular] → homoserine [extracellular] + lysine [cytosol]
   Genes: SLC7A9 and SLC7A6 and SLC3A1
   Evidence: PMID 14770309, 14770310 Closed in the default model.

1077. MAR06379
   homoserine [extracellular] + Na+ [extracellular] → homoserine [cytosol] + Na+ [cytosol]
   Genes: SLC7A2 or SLC7A1 or SLC7A3
   Evidence: PMID 12845534, 10823827, 11452978, 15632147 Closed in the default model.

1078. MAR05953
   homoserine [cytosol] + ornithine [extracellular] → homoserine [extracellular] + ornithine [cytosol]
   Genes: SLC7A9 and SLC7A6 and SLC3A1
   Evidence: PMID 14770309, 14770310 Closed in the default model.

1079. MAR06383
   H+ [cytosol] + homoserine [extracellular] + Na+ [extracellular] → H+ [extracellular] + homoserine [cytosol] + Na+ [cytosol]
   Genes: SLC7A2 or SLC7A1 or SLC7A3
   Evidence: PMID 12845534 Closed in the default model.

1080. MAR05864
   Na+ [extracellular] + ornithine [cytosol] + tyrosine [extracellular] → Na+ [cytosol] + ornithine [extracellular] + tyrosine [cytosol]
   Genes: SLC7A6
   Evidence: PMID 14770309, 14770310

1081. MAR05944
   ornithine [extracellular] + tryptophan [cytosol] → ornithine [cytosol] + tryptophan [extracellular]
   Genes: SLC7A9 and SLC7A6 and SLC3A1
   Evidence: PMID 14770309, 14770310 Closed in the default model.

1082. MAR05879
   Na+ [extracellular] + ornithine [cytosol] + proline [extracellular] → Na+ [cytosol] + ornithine [extracellular] + proline [cytosol]
   Genes: SLC7A6
   Evidence: PMID 14770309, 14770310

1083. MAR05945
   ornithine [extracellular] + phenylalanine [cytosol] → ornithine [cytosol] + phenylalanine [extracellular]
   Genes: SLC7A9 and SLC7A6 and SLC3A1
   Evidence: PMID 14770309, 14770310 Closed in the default model.

1084. MAR05889
   Na+ [extracellular] + ornithine [cytosol] + valine [extracellular] → Na+ [cytosol] + ornithine [extracellular] + valine [cytosol]
   Genes: SLC7A6
   Evidence: PMID 14770309, 14770310

1085. MAR05946
   ornithine [extracellular] + tyrosine [cytosol] → ornithine [cytosol] + tyrosine [extracellular]
   Genes: SLC7A9 and SLC7A6 and SLC3A1
   Evidence: PMID 14770309, 14770310 Closed in the default model.

1086. MAR05894
   Na+ [extracellular] + ornithine [cytosol] + threonine [extracellular] → Na+ [cytosol] + ornithine [extracellular] + threonine [cytosol]
   Genes: SLC7A6
   Evidence: PMID 14770309, 14770310

1087. MAR05949
   ornithine [extracellular] + proline [cytosol] → ornithine [cytosol] + proline [extracellular]
   Genes: SLC7A9 and SLC7A6 and SLC3A1
   Evidence: PMID 14770309, 14770310 Closed in the default model.

1088. MAR06301
   lysine [mitochondria] + ornithine [cytosol] + H+ [inner mitochondria] → H+ [mitochondria] + lysine [cytosol] + ornithine [mitochondria]
   Genes: SLC25A15 or SLC25A2
   Evidence: PMID 14598172

1089. MAR06302
   lysine [cytosol] + ornithine [mitochondria] + H+ [inner mitochondria] → H+ [mitochondria] + lysine [mitochondria] + ornithine [cytosol]
   Genes: SLC25A15 or SLC25A2
   Evidence: PMID 14598172

1090. MAR06321
   H+ [cytosol] + lysine [mitochondria] → H+ [mitochondria] + lysine [cytosol]
   Genes: SLC25A15 or SLC25A2
   Evidence: PMID 14598172, 8132483

1091. MAR08016
   lysine [cytosol] → lysine [peroxisome]

1092. MAR08918
   lysine [cytosol] → lysine [nucleus] Closed in the default model.

1093. MAR05105
   H+ [cytosol] + ornithine [mitochondria] → H+ [mitochondria] + ornithine [cytosol]
   Genes: SLC25A15 or SLC25A2
   Evidence: PMID 14598172, 8132483

1094. Mitochondrial Carrier (Mc) Tcdb:2.A.29.19.1
   citrulline [cytosol] + ornithine [mitochondria] → citrulline [mitochondria] + ornithine [cytosol]
   Genes: SLC25A2
   Evidence: PMID 14770309, 14770310 Closed in the default model.

1095. MAR06373
   H+ [extracellular] + proline [extracellular] → H+ [cytosol] + proline [cytosol]
   Genes: SLC36A1 or SLC36A4 or SLC36A3 or SLC36A2
   Evidence: PMID 12748860 Closed in the default model.

1096. MAR04963
   glutamate [mitochondria] + proline [cytosol] → glutamate [cytosol] + proline [mitochondria]
   Evidence: PMID 11004451, 8898903 Closed in the default model.

1097. MAR04931
   cystine [extracellular] + glutamate [cytosol] → cystine [cytosol] + glutamate [extracellular]
   Genes: SLC7A11 and SLC3A2
   Evidence: PMID 14770309, 14770310

1098. MAR04932
   glutamate [extracellular] + H+ [extracellular] + K+ [cytosol] + 3 Na+ [extracellular] → glutamate [cytosol] + H+ [cytosol] + K+ [extracellular] + 3 Na+ [cytosol]
   Genes: SLC1A3 or SLC1A6 or SLC1A1 or SLC1A2 or SLC1A7
   Evidence: PMID 14530974 Closed in the default model.

1099. MAR05332
   ATP [cytosol] + glutamate [cytosol] + H2O [cytosol] → ADP [cytosol] + glutamate [extracellular] + H+ [cytosol] + Pi [cytosol]
   Genes: SLC17A6 or SLC17A7 or SLC17A8 Closed in the default model.

1100. MAR05330
   glutamate [extracellular] + Na+ [extracellular] → glutamate [cytosol] + Na+ [cytosol]
   Genes: SLC1A3 or SLC1A6 or SLC1A1 or SLC1A2 or SLC1A7 or SLC6A19 or SLC25A20
   Evidence: PMID 10823827 Closed in the default model.

1101. MAR03825
   aspartate [mitochondria] + glutamate [cytosol] + H+ [inner mitochondria] → aspartate [cytosol] + glutamate [mitochondria] + H+ [mitochondria]
   Genes: SLC25A13 or SLC25A12
   Evidence: PMID 14598172, 18406340

1102. MAR09737
   aspartate [cytosol] → aspartate [extracellular] Closed in the default model.

1103. MAR05328
   aspartate [extracellular] + Na+ [extracellular] → aspartate [cytosol] + Na+ [cytosol]
   Genes: SLC1A3 or SLC1A6 or SLC1A1 or SLC1A2 or SLC25A20
   Evidence: PMID 10823827 Closed in the default model.

1104. MAR03863
   3-sulfinoalanine [cytosol] + aspartate [mitochondria] ⇌ 3-sulfinoalanine [mitochondria] + aspartate [cytosol]
   Genes: SLC25A13 or SLC25A12

1105. MAR03864
   3-sulfinoalanine [mitochondria] + glutamate [cytosol] + H+ [inner mitochondria] → 3-sulfinoalanine [cytosol] + glutamate [mitochondria] + H+ [mitochondria]
   Genes: SLC25A13 or SLC25A12

1106. MAR05447
   aspartate [extracellular] + H+ [extracellular] + K+ [cytosol] + 3 Na+ [extracellular] → aspartate [cytosol] + H+ [cytosol] + K+ [extracellular] + 3 Na+ [cytosol]
   Genes: SLC1A3 or SLC1A6 or SLC1A1 or SLC1A2 or SLC1A7
   Evidence: PMID 14530974 Closed in the default model.

1107. Aspartate Intake by System Asct-1 Transporter
   aspartate [extracellular] + Na+ [extracellular] + proline [cytosol] → aspartate [cytosol] + Na+ [cytosol] + proline [extracellular]
   Genes: SLC1A4
   Evidence: PMID 14502423, 11824937

1108. MAR08938
   2 Na+ [extracellular] + proline [extracellular] → 2 Na+ [cytosol] + proline [cytosol]
   Genes: SLC6A7 Closed in the default model.

1109. MAR05125
   proline [cytosol] + H+ [inner mitochondria] → H+ [mitochondria] + proline [mitochondria]
   Evidence: PMID 11004451 Closed in the default model.

1110. MAR05126
   proline [mitochondria] + H+ [inner mitochondria] → H+ [mitochondria] + proline [cytosol] Closed in the default model.

1111. Transport of L-Proline   via Proton Symport, Reversible, Lysosomal, EC 1.14.11.2
   H+ [lysosome] + proline [lysosome] ⇌ H+ [cytosol] + proline [cytosol]
   Genes: SLC36A1
   Evidence: PMID 11390972, 11959859

1112. Transport of L-Proline, Mitochondrial, EC 1.5.99.8
   proline [cytosol] → proline [mitochondria] Closed in the default model.

1113. Glutamate Intake by System Asct-1 Transporter
   glutamate [extracellular] + Na+ [extracellular] + proline [cytosol] → glutamate [cytosol] + Na+ [cytosol] + proline [extracellular]
   Genes: SLC1A4
   Evidence: PMID 14502423, 11824937

1114. MAR05122
   glutamate [cytosol] + H+ [cytosol] → glutamate [mitochondria] + H+ [mitochondria]
   Genes: SLC25A22 or SLC25A18
   Evidence: PMID 14598172, 8132483 Closed in the default model.

1115. MAR08888
   glutamate [cytosol] ⇌ glutamate [endoplasmic reticulum]

1116. Orotate-Glutamate Antiport, EC 3.1.1.31
   glutamate [cytosol] + orotate [extracellular] → glutamate [extracellular] + orotate [cytosol]
   Genes: SLC22A7 Closed in the default model.

1117. Glutamate Transport by B0At3
   chloride [extracellular] + glutamate [extracellular] + Na+ [extracellular] → chloride [cytosol] + glutamate [cytosol] + Na+ [cytosol]
   Genes: CLTRN and SLC6A18 Closed in the default model.

1118. MAR04875
   orotate [cytosol] ⇌ orotate [extracellular]
   Evidence: PMID 7419607

1119. Orotate Transporter
   H+ [extracellular] + orotate [extracellular] → H+ [cytosol] + orotate [cytosol]
   Evidence: PMID 21749716 Closed in the default model.

1120. MAR09617
   chloride [extracellular] + Na+ [extracellular] + proline [extracellular] → chloride [cytosol] + Na+ [cytosol] + proline [cytosol]
   Genes: SLC6A7 Closed in the default model.

1121. Transport of L-Proline by the Apical Imino Amino Acid Transporters
   chloride [extracellular] + 2 Na+ [extracellular] + proline [extracellular] → chloride [cytosol] + 2 Na+ [cytosol] + proline [cytosol]
   Genes: CLTRN and SLC6A20
   Evidence: PMID 19657969, 15632147, 18195088, 18400692 Closed in the default model.

1122. MAR05951
   ornithine [extracellular] + valine [cytosol] → ornithine [cytosol] + valine [extracellular]
   Genes: SLC7A9 and SLC7A6 and SLC3A1
   Evidence: PMID 14770309, 14770310 Closed in the default model.

1123. MAR05314
   Na+ [extracellular] + valine [extracellular] → Na+ [cytosol] + valine [cytosol]
   Genes: SLC6A15 or SLC6A19 or SLC6A14
   Evidence: PMID 12930836, 17322374 Closed in the default model.

1124. MAR05089
   valine [cytosol] → valine [extracellular]
   Genes: (SLC7A8 and SLC3A2) or SLC7A2 or SLC7A5 or SLC36A1 or SLC7A1 or SLC43A1 or SLC7A7 or SLC7A3 or SLC43A2
   Evidence: PMID 12930836, 16288981, 911815, 10049700, 10574970, 11389679, 11557028, 11564694, 12824232, 14574404 Closed in the default model.

1125. MAR05529
   tryptophan [cytosol] + valine [extracellular] → tryptophan [extracellular] + valine [cytosol]
   Genes: SLC7A5 or ABCA1
   Evidence: PMID 14770309, 14770310 Closed in the default model.

1126. MAR05317
   Na+ [extracellular] + tryptophan [extracellular] → Na+ [cytosol] + tryptophan [cytosol]
   Genes: SLC6A19 or SLC6A14 Closed in the default model.

1127. MAR05080
   tryptophan [cytosol] → tryptophan [extracellular]
   Genes: (SLC7A8 and SLC3A2) or SLC7A2 or SLC7A5 or SLC16A10 or SLC36A1 or SLC7A1 or SLC43A1 or SLC7A7 or SLC7A3 or SLC43A2
   Evidence: PMID 12930836, 16288981, 911815, 10049700, 10574970, 11389679, 11557028, 11564694, 12824232, 14574404 Closed in the default model.

1128. MAR05524
   tryptophan [cytosol] + tyrosine [extracellular] ⇌ tryptophan [extracellular] + tyrosine [cytosol]
   Genes: SLC7A5
   Evidence: PMID 14770309, 14770310

1129. MAR05668
   Na+ [extracellular] + tryptophan [extracellular] + tyrosine [cytosol] → Na+ [cytosol] + tryptophan [cytosol] + tyrosine [extracellular]
   Genes: SLC7A6 or SLC7A5
   Evidence: PMID 14770309, 14770310

1130. MAR05697
   Na+ [extracellular] + tryptophan [cytosol] + tyrosine [extracellular] → Na+ [cytosol] + tryptophan [extracellular] + tyrosine [cytosol]
   Genes: SLC7A6
   Evidence: PMID 14770309, 14770310

1131. MAR05673
   Na+ [extracellular] + tryptophan [extracellular] + valine [cytosol] → Na+ [cytosol] + tryptophan [cytosol] + valine [extracellular]
   Genes: SLC7A6 or SLC7A5
   Evidence: PMID 14770309, 14770310

1132. MAR05772
   Na+ [extracellular] + tryptophan [cytosol] + valine [extracellular] → Na+ [cytosol] + tryptophan [extracellular] + valine [cytosol]
   Genes: SLC7A6
   Evidence: PMID 14770309, 14770310

1133. Transport of L-Tryptophan by Atb0 Transporter
   chloride [extracellular] + 2 Na+ [extracellular] + tryptophan [extracellular] → chloride [cytosol] + 2 Na+ [cytosol] + tryptophan [cytosol]
   Genes: SLC6A14
   Evidence: PMID 18195088 Closed in the default model.

1134. Transport of 3-Hydroxy-L-Kynurenine
   tryptophan [cytosol] + 3-hydroxy-L-kynurenine [extracellular] ⇌ 3-hydroxy-L-kynurenine [cytosol] + tryptophan [extracellular]
   Genes: SLC7A5

1135. Tyrptophan Transport by B0At3
   chloride [extracellular] + Na+ [extracellular] + tryptophan [extracellular] → chloride [cytosol] + Na+ [cytosol] + tryptophan [cytosol]
   Genes: CLTRN and SLC6A18 Closed in the default model.

1136. MAR05546
   tyrosine [cytosol] + valine [extracellular] ⇌ tyrosine [extracellular] + valine [cytosol]
   Genes: SLC7A5
   Evidence: PMID 14770309, 14770310

1137. MAR05318
   Na+ [extracellular] + tyrosine [extracellular] → Na+ [cytosol] + tyrosine [cytosol]
   Genes: SLC6A19 or SLC6A14 Closed in the default model.

1138. MAR05074
   tyrosine [cytosol] → tyrosine [extracellular]
   Genes: (SLC7A8 and SLC3A2) or SLC7A2 or SLC7A5 or SLC16A10 or SLC36A1 or SLC7A1 or SLC43A1 or SLC7A7 or SLC7A3 or SLC43A2
   Evidence: PMID 12930836, 16288981, 911815, 10049700, 10574970, 11389679, 11557028, 11564694, 12824232, 14574404 Closed in the default model.

1139. MAR05703
   Na+ [extracellular] + tyrosine [extracellular] + valine [cytosol] → Na+ [cytosol] + tyrosine [cytosol] + valine [extracellular]
   Genes: SLC7A6
   Evidence: PMID 14770309, 14770310

1140. MAR05774
   Na+ [extracellular] + tyrosine [cytosol] + valine [extracellular] → Na+ [cytosol] + tyrosine [extracellular] + valine [cytosol]
   Genes: SLC7A6
   Evidence: PMID 14770309, 14770310

1141. Transport of L-Tyrosine by Atb0 Transporter
   chloride [extracellular] + 2 Na+ [extracellular] + tyrosine [extracellular] → chloride [cytosol] + 2 Na+ [cytosol] + tyrosine [cytosol]
   Genes: SLC6A14
   Evidence: PMID 18195088 Closed in the default model.

1142. MAR05099
   tyrosine [cytosol] + H+ [inner mitochondria] → H+ [mitochondria] + tyrosine [mitochondria]
   Evidence: PMID 12930836, 16288981, 911815, 10049700, 10574970, 11389679, 11557028, 11564694, 12824232, 14574404 Closed in the default model.

1143. Vesicular Transport
   tyrosine [cytosol] → tyrosine [mitochondria]
   Evidence: PMID 10049700, 10574970, 11389679, 11557028, 11564694, 12824232, 12930836, 14574404, 16288981, 911815 Closed in the default model.

1144. Tyrosine Transport by B0At3
   chloride [extracellular] + Na+ [extracellular] + tyrosine [extracellular] → chloride [cytosol] + Na+ [cytosol] + tyrosine [cytosol]
   Genes: CLTRN and SLC6A18 Closed in the default model.

1145. MAR05794
   Na+ [extracellular] + threonine [extracellular] + valine [cytosol] → Na+ [cytosol] + threonine [cytosol] + valine [extracellular]
   Genes: SLC7A6
   Evidence: PMID 14770309, 14770310

1146. MAR05779
   Na+ [extracellular] + threonine [cytosol] + valine [extracellular] → Na+ [cytosol] + threonine [extracellular] + valine [cytosol]
   Genes: SLC7A6
   Evidence: PMID 14770309, 14770310

1147. Transport of L-Threonine by Atb0 Transporter
   chloride [extracellular] + 2 Na+ [extracellular] + threonine [extracellular] → chloride [cytosol] + 2 Na+ [cytosol] + threonine [cytosol]
   Genes: SLC6A14
   Evidence: PMID 18195088 Closed in the default model.

1148. MAR05952
   ornithine [extracellular] + threonine [cytosol] → ornithine [cytosol] + threonine [extracellular]
   Genes: SLC7A9 and SLC7A6 and SLC3A1
   Evidence: PMID 14770309, 14770310 Closed in the default model.

1149. MAR05117
   threonine [cytosol] → threonine [mitochondria]
   Evidence: PMID 911815, 12930836, 16288981 Closed in the default model.

1150. MAR05118
   valine [cytosol] + H+ [inner mitochondria] → H+ [mitochondria] + valine [mitochondria] Closed in the default model.

1151. Valine Reversible Mitochondrial Transport
   valine [cytosol] ⇌ valine [mitochondria]
   Evidence: PMID 11004451

1152. MAR09598
   chloride [extracellular] + 2 Na+ [extracellular] + valine [extracellular] → chloride [cytosol] + 2 Na+ [cytosol] + valine [cytosol]
   Genes: SLC6A9 or SLC6A14 Closed in the default model.

1153. Valine Transport by B0At3
   chloride [extracellular] + Na+ [extracellular] + valine [extracellular] → chloride [cytosol] + Na+ [cytosol] + valine [cytosol]
   Genes: CLTRN and SLC6A18 Closed in the default model.

1154. MAR08917
   lysine [extracellular] + Na+ [extracellular] → lysine [cytosol] + Na+ [cytosol]
   Genes: SLC22A5 or SLC6A14 Closed in the default model.

1155. MAR09596
   chloride [extracellular] + lysine [extracellular] + 2 Na+ [extracellular] → chloride [cytosol] + lysine [cytosol] + 2 Na+ [cytosol]
   Genes: SLC6A9 or SLC6A14 Closed in the default model.

1156. MAR05115
   phenylalanine [cytosol] + H+ [inner mitochondria] → H+ [mitochondria] + phenylalanine [mitochondria]

1157. MAR05116
   phenylalanine [mitochondria] + H+ [inner mitochondria] → H+ [mitochondria] + phenylalanine [cytosol] Closed in the default model.

1158. Transport of L-Kynurenine
   phenylalanine [cytosol] + kynurenine [extracellular] → kynurenine [cytosol] + phenylalanine [extracellular]
   Genes: SLC7A8 Closed in the default model.

1159. MAR05107
   isoleucine [cytosol] + H+ [inner mitochondria] → H+ [mitochondria] + isoleucine [mitochondria] Closed in the default model.

1160. Transport of Isoleucine, Mitochondrial, EC 1.1.1.42
   isoleucine [cytosol] ⇌ isoleucine [mitochondria]
   Evidence: PMID 11004451

1161. MAR06325
   histidine [cytosol] + H+ [inner mitochondria] → H+ [mitochondria] + histidine [mitochondria]
   Genes: SLC25A2 Closed in the default model.

1162. MAR06326
   histidine [mitochondria] + H+ [inner mitochondria] → H+ [mitochondria] + histidine [cytosol]
   Genes: SLC25A2
   Evidence: PMID 14598172, 8132483 Closed in the default model.

1163. MAR06384
   H+ [cytosol] + histidine [extracellular] + Na+ [extracellular] → H+ [extracellular] + histidine [cytosol] + Na+ [cytosol]
   Genes: SLC38A5 or SLC38A2 or SLC6A14
   Evidence: PMID 12845534 Closed in the default model.

1164. MAR09593
   chloride [extracellular] + histidine [extracellular] + 2 Na+ [extracellular] → chloride [cytosol] + histidine [cytosol] + 2 Na+ [cytosol]
   Genes: SLC6A9 or SLC6A14 Closed in the default model.

1165. MAR04982
   sarcosine [cytosol] ⇌ sarcosine [extracellular]
   Evidence: PMID 11004451, 4684694, 5096515, 7388024

1166. MAR08731
   sarcosine [cytosol] ⇌ sarcosine [mitochondria]

1167. MAR03850
   sarcosine [cytosol] → sarcosine [peroxisome] Closed in the default model.

1168. MAR09616
   chloride [extracellular] + glycine [extracellular] + Na+ [extracellular] → chloride [cytosol] + glycine [cytosol] + Na+ [cytosol]
   Genes: SLC6A5 or SLC6A9 Closed in the default model.

1169. MAR05101
   glutamine [cytosol] + H+ [inner mitochondria] → glutamine [mitochondria] + H+ [mitochondria]
   Evidence: PMID 11004451, 2015813 Closed in the default model.

1170. MAR05102
   glutamine [mitochondria] + H+ [inner mitochondria] → glutamine [cytosol] + H+ [mitochondria] Closed in the default model.

1171. L-Glutamine Transport via Electroneutral Transporter
   glutamine [cytosol] → glutamine [mitochondria]

1172. MAR06380
   glutamine [extracellular] + H+ [cytosol] + Na+ [extracellular] → glutamine [cytosol] + H+ [extracellular] + Na+ [cytosol]
   Genes: SLC38A5 or SLC38A1 or SLC38A2 or SLC38A4 or SLC6A14
   Evidence: PMID 12845534 Closed in the default model.

1173. Transport of L-Glutamine by Atb0 Transporter
   chloride [extracellular] + glutamine [extracellular] + 2 Na+ [extracellular] → chloride [cytosol] + glutamine [cytosol] + 2 Na+ [cytosol]
   Genes: SLC6A14
   Evidence: PMID 18195088 Closed in the default model.

1174. Glutamine Transport by B0At3
   chloride [extracellular] + glutamine [extracellular] + Na+ [extracellular] → chloride [cytosol] + glutamine [cytosol] + Na+ [cytosol]
   Genes: CLTRN and SLC6A18 Closed in the default model.

1175. Diffusion of Putriscine into the Endothelial Cells
   putrescine [extracellular] ⇌ putrescine [cytosol]
   Evidence: PMID 9505881, 11564949

1176. MAR04959
   putrescine [cytosol] ⇌ putrescine [mitochondria]
   Evidence: PMID 1526979

1177. Transport of Hydroxy-Proline
   alanine [extracellular] + Na+ [extracellular] + trans-4-hydroxy-L-proline [cytosol] → alanine [cytosol] + Na+ [cytosol] + trans-4-hydroxy-L-proline [extracellular]
   Genes: SLC1A4
   Evidence: PMID 14502423, 17475673

1178. Transport of L-Oh-Proline by the Apical Imino Amino Acid Transporters in Kidney And Intestine
   chloride [extracellular] + 2 Na+ [extracellular] + trans-4-hydroxy-L-proline [extracellular] → chloride [cytosol] + 2 Na+ [cytosol] + trans-4-hydroxy-L-proline [cytosol]
   Genes: CLTRN and SLC6A20
   Evidence: PMID 19657969, 15632147, 18195088, 18400692, 19184091

1179. Transport of Trans-4-Hydroxy-L-Proline
   trans-4-hydroxy-L-proline [extracellular] ⇌ trans-4-hydroxy-L-proline [mitochondria]

1180. Alanine Transport by B0At3
   alanine [extracellular] + chloride [extracellular] + Na+ [extracellular] → alanine [cytosol] + chloride [cytosol] + Na+ [cytosol]
   Genes: CLTRN and SLC6A18 Closed in the default model.

1181. MAR09601
   beta-alanine [extracellular] + chloride [extracellular] + 2 Na+ [extracellular] → beta-alanine [cytosol] + chloride [cytosol] + 2 Na+ [cytosol]
   Genes: SLC6A6 or SLC6A9 or SLC6A14 Closed in the default model.

1182. MAR07736
   ATP [cytosol] + 3 beta-alanine [cytosol] + H2O [cytosol] → ADP [cytosol] + 3 beta-alanine [extracellular] + H+ [cytosol] + Pi [cytosol]
   Genes: SLC32A1

1183. MAR04952
   beta-alanine [extracellular] → beta-alanine [cytosol]
   Evidence: PMID 10721894, 11787643, 12269802, 12504794, 16955229, 17401668, 18599538, 3132542, 487087, 551321, 6418146, 7731061, 8010975, 8382624, 8654117, 8899554, 911815, 917262 Closed in the default model.

1184. MAR04953
   beta-alanine [cytosol] ⇌ beta-alanine [mitochondria]
   Evidence: PMID 10721894, 11787643, 12269802, 12504794, 16955229, 17401668, 18599538, 3132542, 487087, 551321, 6418146, 7731061, 8010975, 8382624, 8654117, 8899554, 911815, 917262

1185. B-Alanine Secretion via Secretory Vesicle (ATP Driven), EC 2.3.1.65
   ATP [cytosol] + beta-alanine [cytosol] + H2O [cytosol] → ADP [cytosol] + beta-alanine [extracellular] + H+ [cytosol] + Pi [cytosol]
   Genes: SLC32A1
   Evidence: PMID 12750892, 15383652 Closed in the default model.

1186. MAR09602
   beta-alanine [extracellular] + 2 chloride [extracellular] + 3 Na+ [extracellular] → beta-alanine [cytosol] + 2 chloride [cytosol] + 3 Na+ [cytosol]
   Genes: SLC6A12 Closed in the default model.

1187. Transport of Beta Alanine by Pat1 in Renal And Intestinal Cells
   beta-alanine [extracellular] + H+ [extracellular] → beta-alanine [cytosol] + H+ [cytosol]
   Genes: SLC36A1
   Evidence: PMID 17123464, 18400692, 11390972, 15345686, 18195088 Closed in the default model.

1188. MAR09603
   betaine [extracellular] + 2 chloride [extracellular] + 3 Na+ [extracellular] → betaine [cytosol] + 2 chloride [cytosol] + 3 Na+ [cytosol]
   Genes: SLC6A12 Closed in the default model.

1189. MAR09604
   4-aminobutyrate [extracellular] + 2 chloride [extracellular] + 3 Na+ [extracellular] → 4-aminobutyrate [cytosol] + 2 chloride [cytosol] + 3 Na+ [cytosol]
   Genes: SLC6A12 Closed in the default model.

1190. MAR07738
   3 4-aminobutyrate [cytosol] + ATP [cytosol] + H2O [cytosol] → 3 4-aminobutyrate [extracellular] + ADP [cytosol] + H+ [cytosol] + Pi [cytosol]
   Genes: SLC32A1

1191. MAR04691
   4-aminobutyrate [extracellular] + 2 Na+ [extracellular] → 4-aminobutyrate [cytosol] + 2 Na+ [cytosol]
   Genes: SLC6A13 or SLC6A12 or SLC6A11 or SLC6A1 Closed in the default model.

1192. MAR04692
   4-aminobutyrate [cytosol] ⇌ 4-aminobutyrate [mitochondria]

1193. GABA Secretion via Secretory Vesicle (ATP Driven)
   4-aminobutyrate [cytosol] + ATP [cytosol] + H2O [cytosol] → 4-aminobutyrate [extracellular] + ADP [cytosol] + H+ [cytosol] + Pi [cytosol]
   Genes: SLC32A1
   Evidence: PMID 12750892, 15383652 Closed in the default model.

1194. MAR08354
   4-aminobutyrate [extracellular] + H+ [extracellular] → 4-aminobutyrate [cytosol] + H+ [cytosol]
   Genes: SLC36A1 Closed in the default model.

1195. MAR09613
   4-aminobutyrate [extracellular] + chloride [extracellular] + 2 Na+ [extracellular] → 4-aminobutyrate [cytosol] + chloride [cytosol] + 2 Na+ [cytosol]
   Genes: SLC6A13 or SLC6A11 or SLC6A1 Closed in the default model.

1196. GABA Transport by Bgt
   4-aminobutyrate [extracellular] + chloride [extracellular] + Na+ [extracellular] → 4-aminobutyrate [cytosol] + chloride [cytosol] + Na+ [cytosol]
   Genes: SLC6A12 Closed in the default model.

1197. MAR09620
   chloride [extracellular] + choline [extracellular] + Na+ [extracellular] → chloride [cytosol] + choline [cytosol] + Na+ [cytosol]
   Genes: SLC5A7 Closed in the default model.

1198. MAR04954
   choline [cytosol] ⇌ choline [extracellular]
   Genes: SLC44A1 or SLC22A2 or SLC44A2 or SLC44A5 or SLC44A3 or SLC22A1 or SLC22A5 or SLC44A4
   Evidence: PMID 16636297, 18632827, 8707261

1199. MAR07734
   choline [extracellular] + Na+ [extracellular] → choline [cytosol] + Na+ [cytosol]
   Genes: SLC5A7 Closed in the default model.

1200. MAR08657
   choline [cytosol] ⇌ choline [mitochondria]

1201. MAR08361
   choline [cytosol] → choline [nucleus] Closed in the default model.

1202. MAR08524
   choline [cytosol] → choline [Golgi apparatus] Closed in the default model.

1203. MAR08526
   choline [cytosol] → choline [endoplasmic reticulum] Closed in the default model.

1204. Chloride Transport via Hydroxide Antiport (2:1), EC 2.7.3.2
   2 chloride [extracellular] + H2O [cytosol] → 2 chloride [cytosol] + H2O [extracellular]
   Genes: SLC26A6
   Evidence: PMID 12759755 Closed in the default model.

1205. Neurotransmitter:Sodium Symporter (Nss) Tcdb:2.A.22.3.3, EC 2.3.1.86
   chloride [extracellular] + Na+ [extracellular] + taurine [extracellular] → chloride [cytosol] + Na+ [cytosol] + taurine [cytosol]
   Genes: SLC6A6
   Evidence: PMID 12719981

1206. MAR04986
   taurine [cytosol] ⇌ taurine [peroxisome]
   Genes: SLC6A6

1207. MAR05452
   Na+ [cytosol] + taurine [cytosol] ⇌ Na+ [peroxisome] + taurine [peroxisome]
   Genes: SLC6A6

1208. Secretion of Taurine
   taurine [cytosol] → taurine [extracellular]
   Evidence: PMID 14992263

1209. MAR05451
   2 Na+ [extracellular] + taurine [extracellular] → 2 Na+ [cytosol] + taurine [cytosol]
   Genes: SLC6A6

1210. Transport of Taurine by Pat1
   H+ [extracellular] + taurine [extracellular] → H+ [cytosol] + taurine [cytosol]
   Genes: SLC36A1
   Evidence: PMID 19074966, 18195088, 18400692, 15345686, 17123464, 11416204 Closed in the default model.

1211. Transport of Guanidinoacetic Acid
   chloride [extracellular] + 2 Na+ [extracellular] + guanidinoacetate [extracellular] → chloride [cytosol] + guanidinoacetate [cytosol] + 2 Na+ [cytosol] Closed in the default model.

1212. Transport of Guanidinoacetic Acid
   guanidinoacetate [extracellular] ⇌ guanidinoacetate [cytosol]

1213. Transport of 3-Ureidopropionate
   chloride [extracellular] + 2 Na+ [extracellular] + 3-ureidopropionate [extracellular] → 3-ureidopropionate [cytosol] + chloride [cytosol] + 2 Na+ [cytosol] Closed in the default model.

1214. Carnitine Transport by Atb0
   chloride [extracellular] + L-carnitine [extracellular] + 2 Na+ [extracellular] → chloride [cytosol] + L-carnitine [cytosol] + 2 Na+ [cytosol]
   Genes: SLC6A14 Closed in the default model.

1215. MAR08676
   L-carnitine [cytosol] → L-carnitine [extracellular]
   Genes: SLC22A4 or SLC22A5 Closed in the default model.

1216. MAR08677
   L-carnitine [extracellular] + Na+ [extracellular] → L-carnitine [cytosol] + Na+ [cytosol]
   Genes: SLC22A16 or SLC22A15 or SLC22A5 Closed in the default model.

1217. MAR00158
   butyryl-CoA [mitochondria] + L-carnitine [cytosol] → butyryl-CoA [cytosol] + L-carnitine [mitochondria]
   Genes: ELOVL5 or AGPAT4 or PNPLA3 or TAFAZZIN or LPCAT3 or LPGAT1 or MBOAT7 or ESCO1 or MBOAT2 or EGFR or OXSM or AGPAT3 or SLC33A1 or ELOVL6 or ESCO2 or LPCAT4 or HYAL3 or ELOVL2
   Evidence: PMID 14598172, 6361812, 8132483 Closed in the default model.

1218. MAR00157
   butyryl-CoA [cytosol] → butyryl-CoA [mitochondria] Closed in the default model.

1219. Transport of Hexadecenoate (N-C16:1) via Carnitine Antiport, Mitochondrial, EC 2.7.1.91
   L-carnitine [mitochondria] + palmitolate [cytosol] ⇌ L-carnitine [cytosol] + palmitolate [mitochondria]
   Evidence: PMID 22041191

1220. MAR02590
   L-carnitine [cytosol] → L-carnitine [mitochondria]
   Genes: SLC25A20 or SLC22A5
   Evidence: PMID 10460205, 1296165, 16288981, 17466261, 2199597, 6219439, 6361812, 8353366 Closed in the default model.

1221. MAR03026
   L-carnitine [cytosol] ⇌ L-carnitine [peroxisome]
   Genes: SLC22A5
   Evidence: PMID 10460205, 1296165, 16288981, 17466261, 2199597, 6219439, 6361812, 8353366

1222. Facilitated Diffusion
   L-carnitine [cytosol] + L-palmitoylcarnitine [peroxisome] ⇌ L-carnitine [peroxisome] + L-palmitoylcarnitine [cytosol]
   Evidence: PMID 14598172, 1735445, 18406340, 1988962, 2351134, 2355017, 6361812, 7892212, 8132483

1223. Esterification of Butyrylcoa to Butyrylcarnitine for Transport
   butyryl-CoA + L-carnitine ⇌ CoA + O-butanoylcarnitine  (peroxisome)
   Genes: CROT
   Evidence: PMID 11356164, 15492013

1224. Transport of Bytyrylcarnitine from Peroxisomes
   O-butanoylcarnitine [peroxisome] ⇌ O-butanoylcarnitine [cytosol]
   Genes: SLC25A20
   Evidence: PMID 11257506

1225. Transport of Bytyrylcarnitine into Mitochondrial Matrix
   O-butanoylcarnitine [cytosol] → O-butanoylcarnitine [mitochondria]
   Genes: SLC25A20
   Evidence: PMID 11257506 Closed in the default model.

1226. Transport of Butyryl Carnitine
   O-butanoylcarnitine [extracellular] ⇌ O-butanoylcarnitine [cytosol]

1227. Esterification of Of Hexanoylcoa for Transport into Cytosol
   hexanoyl-CoA + L-carnitine ⇌ CoA + Hexanoyl Carnitine  (peroxisome)
   Genes: CROT
   Evidence: PMID 15492013

1228. Transport of Hexanoylcarnitine into Cytosol
   Hexanoyl Carnitine [peroxisome] ⇌ Hexanoyl Carnitine [cytosol]
   Genes: SLC25A20
   Evidence: PMID 11257506

1229. Transport of Hexanoyl Carnitine
   Hexanoyl Carnitine [extracellular] ⇌ Hexanoyl Carnitine [cytosol]

1230. Transport of L-Palmitoylcarnitine
   L-palmitoylcarnitine [cytosol] + Na+ [cytosol] → Na+ [extracellular] + L-palmitoylcarnitine [extracellular]
   Genes: SLC22A5 Closed in the default model.

1231. Transport of L-Palmitoylcarnitine
   L-palmitoylcarnitine [extracellular] ⇌ L-palmitoylcarnitine [cytosol]

1232. MAR02777
   L-carnitine [cytosol] → L-carnitine [endoplasmic reticulum]
   Genes: SLC22A5
   Evidence: PMID 10460205, 1296165, 16288981, 17466261, 2199597, 6219439, 6361812, 8353366 Closed in the default model.

1233. Utilized Transport
   arachidonate [cytosol] + L-carnitine [endoplasmic reticulum] → arachidonate [endoplasmic reticulum] + L-carnitine [cytosol]
   Evidence: PMID 17466261 Closed in the default model.

1234. L-Carnitine Outward Transport (H+ Antiport)
   H+ [extracellular] + L-carnitine [cytosol] → H+ [cytosol] + L-carnitine [extracellular]
   Genes: SLC22A4
   Evidence: PMID 12883891 Closed in the default model.

1235. Transport of Hexadecenoate (N-C16:1) via Carnitine Antiport, EC 2.7.8.27
   L-carnitine [extracellular] + palmitolate [cytosol] ⇌ L-carnitine [cytosol] + palmitolate [extracellular]
   Evidence: PMID 22041191

1236. Facilitated Diffusion
   L-carnitine [cytosol] + linoleic-carnitine [peroxisome] → L-carnitine [peroxisome] + linoleic-carnitine [cytosol]
   Evidence: PMID 14598172, 1735445, 18406340, 1988962, 2351134, 2355017, 6361812, 7892212, 8132483

1237. Transport of Linoleyl Carnitine, Sodium Symport, EC 3.1.1.4
   linoleic-carnitine [cytosol] + Na+ [cytosol] → Na+ [extracellular] + linoleic-carnitine [extracellular] Closed in the default model.

1238. Transport of Linoleyl Carnitine
   linoleic-carnitine [extracellular] → linoleic-carnitine [cytosol] Closed in the default model.

1239. Transport of Linoleyl Carnitine, Diffusion
   linoleic-carnitine [cytosol] → linoleic-carnitine [extracellular] Closed in the default model.

1240. Facilitated Diffusion
   L-carnitine [cytosol] + arachidonyl-carnitine [peroxisome] → arachidonyl-carnitine [cytosol] + L-carnitine [peroxisome]
   Evidence: PMID 14598172, 1735445, 18406340, 1988962, 2351134, 2355017, 6361812, 7892212, 8132483

1241. Utilized Transport
   L-carnitine [endoplasmic reticulum] + palmitate [cytosol] ⇌ L-carnitine [cytosol] + palmitate [endoplasmic reticulum]
   Evidence: PMID 17466261

1242. Utilized Transport
   L-carnitine [endoplasmic reticulum] + oleate [cytosol] ⇌ L-carnitine [cytosol] + oleate [endoplasmic reticulum]
   Evidence: PMID 17466261

1243. Utilized Transport
   L-carnitine [endoplasmic reticulum] + stearidonic acid [cytosol] ⇌ L-carnitine [cytosol] + stearidonic acid [endoplasmic reticulum]
   Evidence: PMID 17466261

1244. Utilized Transport
   gamma-linolenate [endoplasmic reticulum] + L-carnitine [cytosol] → gamma-linolenate [cytosol] + L-carnitine [endoplasmic reticulum]
   Evidence: PMID 17466261 Closed in the default model.

1245. MAR00403
   ATP [cytosol] + gamma-linolenate [cytosol] + H2O [cytosol] → ADP [cytosol] + gamma-linolenate [extracellular] + H+ [cytosol] + Pi [cytosol]
   Genes: ABCA1
   Evidence: PMID 16858612

1246. MAR00016
   0.0001 (10Z)-heptadecenoic acid + 0.0023 (11Z,14Z)-eicosadienoic acid + 0.0003 (11Z,14Z,17Z)-eicosatrienoic acid + 0.0002 (13Z)-eicosenoic acid + 0.003 (13Z)-octadecenoic acid + 0.0001 (13Z,16Z)-docosadienoic acid + 0.0001 (4Z,7Z,10Z,13Z,16Z)-DPA + 0.0001 (6Z,9Z)-octadecadienoic acid + 0.0001 (6Z,9Z,12Z,15Z,18Z)-TPA + 0.0001 (6Z,9Z,12Z,15Z,18Z,21Z)-THA + 0.0001 (7Z)-octadecenoic acid + 0.0004 (7Z)-tetradecenoic acid + 0.0023 (9E)-tetradecenoic acid + 0.0001 (9Z,12Z,15Z,18Z)-TTA + 0.0001 (9Z,12Z,15Z,18Z,21Z)-TPA + 0.0001 10,13,16,19-docosatetraenoic acid + 0.0001 10,13,16-docosatriynoic acid + 0.0001 12,15,18,21-tetracosatetraenoic acid + 0.0001 13,16,19-docosatrienoic acid + 0.0045 7-palmitoleic acid + 0.0002 8,11-eicosadienoic acid + 0.001 9-eicosenoic acid + 0.0037 9-heptadecylenic acid + 0.0008 adrenic acid + 0.0051 arachidonate + 0.0002 behenic acid + 0.0001 cerotic acid + 0.0001 cis-cetoleic acid + 0.0002 cis-erucic acid + 0.0046 cis-gondoic acid + 0.0204 cis-vaccenic acid + 0.0012 DHA + 0.0021 dihomo-gamma-linolenate + 0.0009 DPA + 0.0009 eicosanoate + 0.0001 elaidate + 0.0009 EPA + 0.0005 gamma-linolenate + 0.0001 henicosanoic acid + 0.0061 lauric acid + 0.0001 lignocerate + 0.1573 linoleate + 0.0073 linolenate + 0.0001 margaric acid + 0.0001 mead acid + 0.035 myristic acid + 0.0001 nervonic acid + 0.0001 nonadecylic acid + 0.383 oleate + 0.0004 omega-3-arachidonic acid + 0.2478 palmitate + 0.0395 palmitolate + 0.0039 pentadecylic acid + 0.0001 physeteric acid + 0.0613 stearate + 0.0001 stearidonic acid + 0.0001 tricosanoic acid + 0.0001 tridecylic acid + 0.0001 ximenic acid → NEFA blood pool out  (extracellular) Closed in the default model.

1247. MAR00400
   gamma-linolenate [extracellular] → gamma-linolenate [cytosol]
   Genes: SLC27A6 or FABP3 or SLC27A1 or CD36 or SLC27A3 or FABP2 or FABP1 or FABP7 or FABP5 or SLC27A4 or FABP6 or FABP4 or FABP12 or FABP9
   Evidence: PMID 12883891, 12856180, 11023036, 1554704, 18021224, 4553030, 793184, 8725559, 8781017, 12739169 Closed in the default model.

1248. Utilized Transport
   L-carnitine [endoplasmic reticulum] + linoleate [cytosol] → L-carnitine [cytosol] + linoleate [endoplasmic reticulum]
   Evidence: PMID 17466261 Closed in the default model.

1249. Utilized Transport
   L-carnitine [cytosol] + linolenate [endoplasmic reticulum] → L-carnitine [endoplasmic reticulum] + linolenate [cytosol]
   Evidence: PMID 17466261 Closed in the default model.

1250. Utilized Transport
   L-carnitine [endoplasmic reticulum] + palmitolate [cytosol] → L-carnitine [cytosol] + palmitolate [endoplasmic reticulum]
   Evidence: PMID 17466261 Closed in the default model.

1251. Utilized Transport
   dihomo-gamma-linolenate [endoplasmic reticulum] + L-carnitine [cytosol] → dihomo-gamma-linolenate [cytosol] + L-carnitine [endoplasmic reticulum]
   Evidence: PMID 17466261 Closed in the default model.

1252. MAR00407
   ATP [cytosol] + dihomo-gamma-linolenate [cytosol] + H2O [cytosol] → ADP [cytosol] + dihomo-gamma-linolenate [extracellular] + H+ [cytosol] + Pi [cytosol]
   Genes: ABCA1
   Evidence: PMID 16858612 Closed in the default model.

1253. MAR00404
   dihomo-gamma-linolenate [extracellular] → dihomo-gamma-linolenate [cytosol]
   Genes: SLC27A6 or FABP3 or SLC27A1 or CD36 or SLC27A3 or FABP2 or FABP1 or FABP7 or FABP5 or SLC27A4 or FABP6 or FABP4 or FABP12 or FABP9
   Evidence: PMID 12856180, 12883891, 11023036, 1554704, 18021224, 4553030, 793184, 8725559, 8781017, 12739169

1254. MAR00351
   ATP [cytosol] + H2O [cytosol] + linolenate [cytosol] → ADP [cytosol] + H+ [cytosol] + linolenate [extracellular] + Pi [cytosol]
   Genes: ABCA1
   Evidence: PMID 16858612 Closed in the default model.

1255. MAR00348
   linolenate [extracellular] → linolenate [cytosol]
   Genes: SLC27A6 or FABP3 or SLC27A1 or CD36 or SLC27A3 or FABP2 or FABP1 or FABP7 or FABP5 or SLC27A4 or FABP6 or FABP4 or FABP12 or FABP9
   Evidence: PMID 12883891, 12856180, 11023036, 1554704, 18021224, 4553030, 793184, 8725559, 8781017, 12739169

1256. Transport of Octadecenoyl Coeznyme A into the Enterocytes
   2 oleate [cytosol] ⇌ 2 oleate [endoplasmic reticulum]
   Genes: FABP1
   Evidence: PMID 9555061, 18511927, 9054409, 9082452, 19019918

1257. Palmitate Er Export
   palmitate [endoplasmic reticulum] → palmitate [cytosol] Closed in the default model.

1258. MAR00224
   ATP [cytosol] + H2O [cytosol] + palmitate [cytosol] → ADP [cytosol] + H+ [cytosol] + palmitate [extracellular] + Pi [cytosol]
   Genes: ABCA1
   Evidence: PMID 16858612